Cardiolipin Biosynthesis CL(i-14:0/16:0/19:0/22:0) (SMP0235714, PW237459)

Organism: Homo sapiens
Category: Metabolite Pathway / Metabolic

Description:
Cardiolipin (CL) is an important component of the inner mitochondrial membrane where it constitutes about 20% of the total lipid composition. It is essential for the optimal function of numerous enzymes that are involved in mitochondrial energy metabolism (Wikipedia). Cardiolipin biosynthesis occurs mainly in the mitochondria, but there also exists an alternative synthesis route for CDP-diacylglycerol that takes place in the endoplasmic reticulum. This second route may supplement this pathway. All membrane-localized enzymes are coloured dark green in the image. First, dihydroxyacetone phosphate (or glycerone phosphate) from glycolysis is used by the cytosolic enzyme glycerol-3-phosphate dehydrogenase [NAD(+)] to synthesize sn-glycerol 3-phosphate. Second, the mitochondrial outer membrane enzyme glycerol-3-phosphate acyltransferase esterifies an acyl-group to the sn-1 position of sn-glycerol 3-phosphate to form 1-acyl-sn-glycerol 3-phosphate (lysophosphatidic acid or LPA). Third, the enzyme 1-acyl-sn-glycerol-3-phosphate acyltransferase converts LPA into phosphatidic acid (PA or 1,2-diacyl-sn-glycerol 3-phosphate) by esterifying an acyl-group to the sn-2 position of the glycerol backbone. PA is then transferred to the inner mitochondrial membrane to continue cardiolipin synthesis. Fourth, magnesium-dependent phosphatidate cytidylyltransferase catalyzes the conversion of PA into CDP-diacylglycerol. Fifth, CDP-diacylglycerol--glycerol-3-phosphate 3-phosphatidyltransferase synthesizes phosphatidylglycerophosphate (PGP). Sixth, phosphatidylglycerophosphatase and protein-tyrosine phosphatase dephosphorylates PGP to form phosphatidylglycerol (PG). Last, cardiolipin synthase catalyzes the synthesis of cardiolipin by transferring a phosphatidyl group from a second CDP-diacylglycerol to PG. It requires a divalent metal cation cofactor.

Proteins:
Glycerol-3-phosphate dehydrogenase [NAD(+)], cytoplasmic (GPD1, P21695); 1-Acyl-sn-glycerol-3-phosphate acyltransferase epsilon (AGPAT5, Q9NUQ2); Phosphatidate cytidylyltransferase 2 (CDS2, O95674); CDP-diacylglycerol--glycerol-3-phosphate 3-phosphatidyltransferase, mitochondrial (PGS1, Q32NB8); Phosphatidylglycerophosphatase and protein-tyrosine phosphatase 1 (PTPMT1, Q8WUK0); Cardiolipin synthase (CRLS1, Q9UJA2); Glycerol-3-phosphate acyltransferase

Genes in the diagram:
GPAM

Metabolites:
Coenzyme A; Cytidine monophosphate; Cytidine triphosphate; Dihydroxyacetone phosphate; Glycerol 3-phosphate; Hydrogen Ion; Isotetradecanoyl-CoA; LysoPA(i-14:0/0:0); NAD; NADH; PG(16:0/16:0); Phosphate; Pyrophosphate; Water

Reactions among these elements:
1. Dihydroxyacetone phosphate + NADH => Glycerol 3-phosphate + NAD; catalyst: Glycerol-3-phosphate dehydrogenase [NAD(+)], cytoplasmic (GPD1)
2. Isotetradecanoyl-CoA + Glycerol 3-phosphate => Coenzyme A + LysoPA(i-14:0/0:0); catalyst: Glycerol-3-phosphate acyltransferase (GPAM)

References:
PMID 16678169, PMID 21173190, PMID 22409430, PMID 18238778, PMID 16460752, PMID 24549054, PMID 7772607, PMID 14702039, PMID 17974005